bin_101 (hariszaf/microbetag): Lipids
Organism: an organism or community that the file does not name
4 reactions and 3 genes.
The model file names no subsystems; reactions are grouped by the subsystem or pathway that their identifiers have in BiGG, VMH, KEGG or MetaCyc, so a group may be only a fragment of its pathway.

- 2 2-Methylbutanoyl-CoA + O2 => 2 Trans-2-Methylbut-2-enoyl-CoA + 2 H2O in the cytosol. Acyl CoA dehydrogenase  2 methylbutnoyl CoA (EC 1.3.99.2), no gene assigned. MetaNetX MNXR95309.
- 2-Methylprop-2-enoyl-CoA + H2O + H+ <=> S 3 Hydroxyisobutyryl CoA C25H38N7O18P3S in the cytosol. Enoyl CoA hydratase  bacterial (EC 4.2.1.17), no gene assigned. Rhea 31175, 31176; KEGG R04224; MetaNetX MNXR138263.
- 3-Hydroxy-2-methylpropanoate + NAD+ => H+ + S Methylmalonate semialdehyde + NADH in the cytosol. 3 hydroxyacyl CoA dehydrogenase, no gene assigned. MetaNetX MNXR100553.
- Acetyl-CoA + 17 H+ + 6 Malonyl CoA + 12 NADPH => 6 CO2 + 7 CoA + 5 H2O + 12 NADP+ + Tetradecanoate (n-C14:0) in the cytosol. B-ketoacyl synthetase (n-C14:0) (EC 2.3.1.41), encoded by (bin_101_peg_1348 and bin_101_peg_1940) or (bin_101_peg_1052 and bin_101_peg_1348 and bin_101_peg_1940). MetaNetX MNXR100917.

Genes: bin_101_peg_1348, bin_101_peg_1940, bin_101_peg_1052